Organism: Homo sapiens
Category: Metabolic

Summary
A triglyceride (TG, triacylglycerol, TAG, or triacylglyceride) is an ester derived from glycerol and three fatty acids. Triglycerides are the main constituents of body fat in humans and other animals, as well as vegetable fat. They are also present in the blood to enable the bidirectional transference of adipose fat and blood glucose from the liver, and are a major component of human skin oils. (Wikipedia) De novo biosynthesis of triglycerides is also known as the phosphatidic acid pathway, and it is mainly associated with the liver and adipose tissue. All membrane-localized enzymes are coloured dark green in the image. First, dihydroxyacetone phosphate (or glycerone phosphate) from glycolysis is used by the cytosolic enzyme glycerol-3-phosphate dehydrogenase [NAD(+)] to synthesize sn-glycerol 3-phosphate. Second, the mitochondrial outer membrane enzyme glycerol-3-phosphate acyltransferase esterifies an acyl-group to the sn-1 position of sn-glycerol 3-phosphate to form 1-acyl-sn-glycerol 3-phosphate (lysophosphatidic acid or LPA). The next three steps are localized to the endoplasmic reticulum membrane. The enzyme 1-acyl-sn-glycerol-3-phosphate acyltransferase converts LPA into phosphatidic acid (1,2-diacyl-sn-glycerol 3-phosphate) by esterifying an acyl-group to the sn-2 position of the glycerol backbone. Next, magnesium-dependent phosphatidate phosphatase catalyzes the conversion of phosphatidic acid into diacylglycerol. Last, the enzyme diacylglycerol O-acyltransferase synthesizes triacylglycerol from diacylglycerol and a fatty acyl-CoA.

Reactions and transport
1. NADH + Dihydroxyacetone phosphate + Hydrogen Ion => NAD + Glycerol 3-phosphate; catalyst: Glycerol-3-phosphate dehydrogenase [NAD(+)], cytoplasmic (GPD1)
2. Glycerol 3-phosphate + Stearidonoyl-CoA => Coenzyme A + LPA(18:4(6Z,9Z,12Z,15Z)/0:0); catalyst: Glycerol-3-phosphate acyltransferase 1, mitochondrial (GPAM)
3. Eicosapentaenoyl-CoA + LPA(18:4(6Z,9Z,12Z,15Z)/0:0) => Coenzyme A + PA(18:4(6Z,9Z,12Z,15Z)/20:5(5Z,8Z,11Z,14Z,17Z)); catalyst: 1-acyl-sn-glycerol-3-phosphate acyltransferase alpha (AGPAT1)
4. PA(18:4(6Z,9Z,12Z,15Z)/20:5(5Z,8Z,11Z,14Z,17Z)) + Water => DG(18:4(6Z,9Z,12Z,15Z)/20:5(5Z,8Z,11Z,14Z,17Z)/0:0) + Phosphate; catalyst: Phosphatidate phosphatase LPIN1 (LPIN1)
5. Docosahexaenoyl-CoA + DG(18:4(6Z,9Z,12Z,15Z)/20:5(5Z,8Z,11Z,14Z,17Z)/0:0) => Coenzyme A + TG(18:4(6Z,9Z,12Z,15Z)/20:5(5Z,8Z,11Z,14Z,17Z)/22:6(4Z,7Z,10Z,13Z,16Z,19Z)); catalyst: Diacylglycerol O-acyltransferase 1 (DGAT1)

Linked pathways
Glycolysis via Dihydroxyacetone phosphate

Proteins
Glycerol-3-phosphate acyltransferase 1, mitochondrial (GPAM, Q9HCL2); Glycerol-3-phosphate dehydrogenase [NAD(+)], cytoplasmic (GPD1, P21695); 1-acyl-sn-glycerol-3-phosphate acyltransferase alpha (AGPAT1, Q99943); Diacylglycerol O-acyltransferase 1 (DGAT1, O75907); Phosphatidate phosphatase LPIN1 (LPIN1, Q14693)

Metabolites
Coenzyme A; DG(18:4(6Z,9Z,12Z,15Z)/20:5(5Z,8Z,11Z,14Z,17Z)/0:0); Dihydroxyacetone phosphate; Docosahexaenoyl-CoA; Eicosapentaenoyl-CoA; Glycerol 3-phosphate; Hydrogen Ion; LPA(18:4(6Z,9Z,12Z,15Z)/0:0); NAD; NADH; PA(18:4(6Z,9Z,12Z,15Z)/20:5(5Z,8Z,11Z,14Z,17Z)); Phosphate; Stearidonoyl-CoA; TG(18:4(6Z,9Z,12Z,15Z)/20:5(5Z,8Z,11Z,14Z,17Z)/22:6(4Z,7Z,10Z,13Z,16Z,19Z)); Water

References
PMID 18238778, PMID 21873652, PMID 16214399, PMID 8944226, PMID 24549054, PMID 7772607, PMID 14702039, PMID 17974005

Pathway: De Novo Triacylglycerol Biosynthesis TG(18:4(6Z,9Z,12Z,15Z)/20:5(5Z,8Z,11Z,14Z,17Z)/22:6(4Z,7Z,10Z,13Z,16Z,19Z)) (SMP0025892, PW026767)